Escherichia_coli_O157:H7_str._Sakai_Metacyc (JunGeng/Microbiota-D3): L-rhamnose degradation II
Organism: Escherichia coli O157:H7 str. Sakai
3 reactions and 3 genes.

reaction | equation | compartment | EC | gene rule | PMID
L-rhamnoate dehydratase;L-rhamnonate dehydratase | L-rhamnonate -> 2-dehydro-3-deoxy-L-rhamnonate + H2O | system | 4.2.1.90 | rhmD | -
2-keto-3-deoxy-L-rhamnonate aldolase;2-keto-3-deoxy-L-rhamnoate aldolase | 2-dehydro-3-deoxy-L-rhamnonate <-> (S)-lactaldehyde + pyruvate | system | 4.1.2.53 | rhmA | 18754683
lactaldehyde dehydrogenase;NAD+ L-lactaldehyde dehydrogenase | (S)-lactaldehyde + NAD+ + H2O -> (S)-lactate + NADH + 2 H+ | system | 1.2.1.22 | aldA | -

Genes: aldA, rhmD, rhmA